One subsystem of Path2Models BMID000000142373, a genome-scale metabolic model of Zymomonas mobilis subsp. mobilis ATCC 29191: 8 reactions and 7 genes.
The model assigns no subsystems; reactions are grouped by the KEGG pathway of their KEGG reaction, so a group may be only a fragment of its pathway. Arrows are two-way because the pipeline did not curate directions.

reaction | equation | compartment | EC | gene rule | PMID
L-Glutamate:ammonia ligase (ADP-forming) | H(+) + L-glutamine zwitterion + ADP + phosphate <=> NH4(+) + ATP + L-glutamate | intracellular | 6.3.1.2 | ZZ6_0773 | -
L-Glutamate:NADP+ oxidoreductase (transaminating) | H(+) + 2-oxoglutarate + L-glutamine zwitterion + NADPH <=> NADP(+) + 2 L-glutamate | intracellular | 1.4.1.13 | ZZ6_0209 or ZZ6_0210 or ZZ6_0904 | -
L-glutamate:NAD+ oxidoreductase (transaminating) | H(+) + NADH(2-) + 2-oxoglutarate + L-glutamine zwitterion <=> NAD(+) + 2 L-glutamate | intracellular | 1.4.1.14 | ZZ6_0209 or ZZ6_0210 or ZZ6_0904 | -
L-glutamate:NAD+ oxidoreductase (deaminating) | H2O + NAD(+) + L-glutamate <=> H(+) + NADH(2-) + NH4(+) + 2-oxoglutarate | intracellular | 1.4.1.2, 1.4.1.3, 1.4.1.4 | ZZ6_0209 or ZZ6_0210 or ZZ6_0904 | -
L-Glutamate:NADP+ oxidoreductase (deaminating) | H2O + NADP(+) + L-glutamate <=> H(+) + NH4(+) + 2-oxoglutarate + NADPH | intracellular | 1.4.1.13, 1.4.1.2, 1.4.1.3, 1.4.1.4 | ZZ6_0209 or ZZ6_0210 or ZZ6_0904 | -
reduced ferredoxin:dinitrogen oxidoreductase (ATP-hydrolysing) | 8 H(+) + 8 reduced ferredoxin + 16 H2O + 16 ATP + dinitrogen <=> 2 NH4(+) + 8 oxidized ferredoxin + 16 ADP + 16 phosphate + H2 | intracellular | 1.18.6.1 | ZZ6_1306 or ZZ6_1293 | -
Reduced flavodoxin:dinitrogen oxidoreductase (ATP-hydrolysing) | H2O + ATP + 6 a reduced flavodoxin + dinitrogen <=> 2 NH4(+) + 6 an oxidized flavodoxin + ADP + phosphate | intracellular | 1.19.6.1 | ZZ6_1293 or ZZ6_1306 | -
carbonate hydro-lyase (carbon-dioxide-forming) | H(+) + bicarbonate <=> CO(2) + H2O | intracellular | 1.6.5.4, 4.2.1.1 | ZZ6_0195 | -

Subsystem: Nitrogen metabolism